Porphyrin and chlorophyll metabolism in Enterococcus sp. HSIEG1
Subsystem of 1316414.3 (emmamglass/PATHGENN), a genome-scale metabolic model of Enterococcus sp. HSIEG1. It holds 12 reactions and 15 genes.
The model file names no subsystems; reactions are grouped by the subsystem or pathway that their identifiers have in BiGG, VMH, KEGG or MetaCyc, so a group may be only a fragment of its pathway.
Gene identifiers with a prefix, such as csr:Cspa_c34350, appear to be sequence matches in KEGG and can belong to other species.

1. Coproporphyrinogen-Iii:S-Adenosyl-L-Methionine Oxidoreductase(Decarboxylating) (rxn32318_c), EC 1.3.98.3, 1.3.99.22
   2 S-Adenosyl-L-methionine + CoproporphyrinogenIII <-> 2 L-Methionine + ProtoporphyrinogenIX + 2 5'-Deoxyadenosine + 2 CO2  (cytosol)
   Genes: csr:Cspa_c34350 or grl:LPB144_08830 or bwh:A9C19_05950

2. Anaerobic Cobalt Chelatase (rxn37661_c), EC 4.99.1.3
   Co2+ + Sirohydrochlorin <-> Cobalt-precorrin 2 + 2 H+  (cytosol)
   Genes: kal:KALB_1452 or lgo:JCM16774_2166

3. alpha-ribazole 5-phosphate phosphatase (rxn03150_c), EC 3.1.3.73
   alpha-Ribazole 5'-phosphate + H2O -> alpha-Ribazole + Phosphate  (cytosol)
   Genes: thep:DYI95_010310

4. S-Adenosyl-L-Methionine:Cobalt-Precorrin-5B (C1)-Methyltransferase (rxn07587_c), EC 2.1.1.195
   Cobalt-precorrin 5B + S-Adenosyl-L-methionine <-> Cobalt-precorrin 6 + S-Adenosyl-homocysteine + H+  (cytosol)
   Genes: fpr:FP2_02770 or fpa:FPR_29210 or pth:PTH_0951

5. Precorrin 5 <=> Precorrin 6X (rxn03534_c), EC 2.1.1.152
   Precorrin 5 + H2O + S-Adenosyl-L-methionine <-> Precorrin 6A + S-Adenosyl-homocysteine + Acetate + 2 H+  (cytosol)
   Genes: mbry:B1812_16085

6. Uroporphyrinogen Methyltransferase (rxn35413_c), EC 2.1.1.107
   UroporphyrinogenIII + 2 S-Adenosyl-L-methionine <-> Precorrin 2 + 2 S-Adenosyl-homocysteine + H+  (cytosol)
   Genes: splb:SFPGR_26610

7. ATP:cobinamide Cobeta-adenosyltransferase (rxn05029_c), EC 2.5.1.17
   Cobinamide + ATP <-> Adenosyl cobinamide + Triphosphate  (cytosol)
   Genes: ssab:SSABA_v1c00830

8. ATP:cob(I)yrinic acid-a,c-diamide Cobeta-adenosyltransferase (rxn03535_c), EC 2.5.1.17
   Cob(I)yrinate diamide + ATP <-> Adenosyl cobyrinate diamide + Triphosphate  (cytosol)
   Genes: ssab:SSABA_v1c00830

9. Atp:Cob(I)Alamin Co-Beta-Adenosyltransferase (rxn08194_c), EC 2.5.1.17
   Cbl + ATP <-> Calomide + Triphosphate  (cytosol)
   Genes: ssab:SSABA_v1c00830

10. adenosylcobyric acid synthase (glutamine-hydrolysing) (rxn03540_c), EC 6.3.5.10
   Adenosyl cobyrinate diamide + 4 H2O + 4 ATP + 4 L-Glutamine <-> Adenosylcobyric acid + 4 ADP + 4 Phosphate + 4 L-Glutamate + 4 H+  (cytosol)
   Genes: mru:mru_1638

11. Magnesium-protoporphyrin IX chelatase (rxn38539_c), EC 6.6.1.1
   Mg + Protoporphyrin + H2O + ATP <-> Mg-protoporphyrin IX + ADP + Phosphate + 3 H+  (cytosol)
   Genes: mka:MK0192

12. (S)-4-Amino-5-oxopentanoate 4,5-aminomutase (rxn38136_c), EC 5.4.3.8
   L-Glutamate1-semialdehyde <-> 5-Aminolevulinate  (cytosol)
   Genes: snr:SNOUR_37845